# Metabolic pathways - Pseudomonas asiatica (part 7 of 10)
KEGG pathway pasi01100
Organism: Pseudomonas asiatica (Prokaryotes > Bacteria > other Gammaproteobacteria > Pseudomonas)
The steps and any description are KEGG's general ones. This genome's genes are matched to them by orthology.
Only part of this genome's gene assignments is listed here.

[Further reactions]
L-Cystathionine <=> L-Cysteine. L-Cystathionine + H2O <=> L-Cysteine + Ammonia + 2-Oxobutanoate (R01001, EC 4.4.1.1). Catalysed by cystathionine gamma-lyase: LG197_26630.
7,8-Dihydroneopterin 3'-triphosphate <=> 6-Pyruvoyltetrahydropterin. 7,8-Dihydroneopterin 3'-triphosphate <=> 6-Pyruvoyltetrahydropterin + Triphosphate (R04286, EC 4.2.3.12). Catalysed by 6-pyruvoyltetrahydropterin/6-carboxytetrahydropterin synthase: queD.
L-Tyrosine <=> Tyramine. L-Tyrosine <=> Tyramine + CO2 (R00736, EC 4.1.1.28). Catalysed by aromatic-L-amino-acid/L-tryptophan decarboxylase: LG197_15765.
Ammonia <=> L-Glutamine. ATP + L-Glutamate + Ammonia <=> ADP + Orthophosphate + L-Glutamine (R00253, EC 6.3.1.2). Catalysed by glutamine synthetase: glnA (LG197_02935), LG197_03660, LG197_03670, LG197_04345, LG197_16275, LG197_19475, glnT (LG197_21375), LG197_26305.
(2R)-3-Sulfolactate <=> 3-Sulfopyruvate. (2R)-3-Sulfolactate + NAD+ <=> 3-Sulfopyruvate + NADH + H+ (R07136, EC 1.1.1.37). Catalysed by malate dehydrogenase: LG197_08485.
Propanoyl-CoA <=> Propenoyl-CoA. Electron-transferring flavoprotein + Propanoyl-CoA <=> Reduced electron-transferring flavoprotein + Propenoyl-CoA (R04432, EC 1.3.8.1). Catalysed by butyryl-CoA dehydrogenase: LG197_13975.
3-Oxopropanoate <=> Acetyl-CoA. 3-Oxopropanoate + CoA + NAD+ <=> Acetyl-CoA + CO2 + NADH + H+ (R00705, EC 1.2.1.18, 1.2.1.27). Catalysed by malonate-semialdehyde dehydrogenase (acetylating) / methylmalonate-semialdehyde dehydrogenase: LG197_00830, LG197_08180.
3-Oxopropanoate <=> Acetyl-CoA. 3-Oxopropanoate + CoA + NADP+ <=> Acetyl-CoA + CO2 + NADPH + H+ (R00706, EC 1.2.1.18). Catalysed by malonate-semialdehyde dehydrogenase (acetylating) / methylmalonate-semialdehyde dehydrogenase: LG197_00830, LG197_08180.
5-Carboxymethyl-2-hydroxymuconate <=> 5-Carboxy-2-oxohept-3-enedioate (R04379, EC 5.3.3.10). Catalysed by 5-carboxymethyl-2-hydroxymuconate isomerase: LG197_26620.
L-Xylulose 5-phosphate <=> L-Ribulose 5-phosphate. L-Ribulose 5-phosphate <=> L-Xylulose 5-phosphate (R03244, EC 5.1.3.22). Catalysed by L-ribulose-5-phosphate 3-epimerase: LG197_25580.
Acetoacetate <=> (R)-3-Hydroxybutanoate. (R)-3-Hydroxybutanoate + NAD+ <=> Acetoacetate + NADH + H+ (R01361, EC 1.1.1.30). Catalysed by 3-hydroxybutyrate dehydrogenase: hbdH (LG197_18695).
1-Dephospho-KDO2-lipid A <=> 1-PEtN-KDO2-lipid A. Phosphatidylethanolamine + 1-Dephospho-KDO2-lipid A <=> Diacylglycerol + 1-PEtN-KDO2-lipid A (R12202, EC 2.7.8.43). Catalysed by lipid A ethanolaminephosphotransferase: LG197_05040, LG197_26615.
3-Aminopropanal <=> beta-Alanine. 3-Aminopropanal + NAD+ + H2O <=> beta-Alanine + NADH + H+ (R00904, EC 1.2.1.3). Catalysed by aldehyde dehydrogenase (NAD+): LG197_21530.
8-Amino-7-(carboxyamino)nonanoate <=> Dethiobiotin. 8-Amino-7-(carboxyamino)nonanoate + ATP <=> Dethiobiotin + ADP + Orthophosphate (R12934, EC 6.3.3.3). Catalysed by dethiobiotin synthetase: bioD.
1D-myo-Inositol 3-phosphate <=> myo-Inositol. 1D-myo-Inositol 3-phosphate + H2O <=> myo-Inositol + Orthophosphate (R01187, EC 3.1.3.25). Catalysed by myo-inositol-1(or 4)-monophosphatase: suhB (LG197_09720), LG197_22500.
5-Hydroxy-L-tryptophan <=> Serotonin. 5-Hydroxy-L-tryptophan <=> Serotonin + CO2 (R02701, EC 4.1.1.28). Catalysed by aromatic-L-amino-acid/L-tryptophan decarboxylase: LG197_15765.
3,4-Dihydroxy-L-phenylalanine <=> Dopamine. 3,4-Dihydroxy-L-phenylalanine <=> Dopamine + CO2 (R02080, EC 4.1.1.28). Catalysed by aromatic-L-amino-acid/L-tryptophan decarboxylase: LG197_15765.
(S)-Malate <=> Pyruvate + CO2. (S)-Malate + NADP+ <=> Pyruvate + CO2 + NADPH + H+ (R00216, EC 1.1.1.40). Catalysed by malate dehydrogenase (oxaloacetate-decarboxylating)(NADP+): LG197_03130.
UDP-alpha-D-galactose <=> UDP-glucose. UDP-glucose <=> UDP-alpha-D-galactose (R00291, EC 5.1.3.2). Catalysed by UDP-glucose 4-epimerase: LG197_07690, galE (LG197_19570).
sn-Glycerol 3-phosphate <=> 1-Acyl-sn-glycerol 3-phosphate. sn-Glycerol 3-phosphate + Acyl-CoA <=> 1-Acyl-sn-glycerol 3-phosphate + CoA (R00851, EC 2.3.1.15). Catalysed by glycerol-3-phosphate O-acyltransferase: plsB (LG197_10995).
1-Acyl-sn-glycerol 3-phosphate <=> Phosphatidate. Phosphatidate + CoA <=> 1-Acyl-sn-glycerol 3-phosphate + Acyl-CoA (R02241, EC 2.3.1.51). Catalysed by 1-acyl-sn-glycerol-3-phosphate acyltransferase: LG197_05235, LG197_12345.
(S)-1-Pyrroline-5-carboxylate <=> L-Proline. L-Proline + NAD+ <=> (S)-1-Pyrroline-5-carboxylate + NADH + H+ (R01248, EC 1.5.1.2). Catalysed by pyrroline-5-carboxylate reductase: proC.
N6-Hydroxy-L-lysine <=> N6-Acetyl-N6-hydroxy-L-lysine. Acetyl-CoA + N6-Hydroxy-L-lysine <=> CoA + N6-Acetyl-N6-hydroxy-L-lysine (R03168, EC 2.3.1.102). Catalysed by acetyl CoA:N6-hydroxylysine acetyl transferase: LG197_24880.
alpha-Carotene <=> Zeinoxanthin. alpha-Carotene + 2 Reduced ferredoxin + H+ + Oxygen <=> Zeinoxanthin + 2 Oxidized ferredoxin + H2O (R07530, EC 1.14.15.24). Catalysed by beta-carotene 3-hydroxylase: LG197_19230.
Canthaxanthin <=> Phoenicoxanthin. Canthaxanthin + 2 Reduced ferredoxin + H+ + Oxygen <=> Phoenicoxanthin + 2 Oxidized ferredoxin + H2O (R07568, EC 1.14.15.24). Catalysed by beta-carotene 3-hydroxylase: LG197_19230.
Phoenicoxanthin <=> Astaxanthin. Phoenicoxanthin + 2 Reduced ferredoxin + H+ + Oxygen <=> Astaxanthin + 2 Oxidized ferredoxin + H2O (R07572, EC 1.14.15.24). Catalysed by beta-carotene 3-hydroxylase: LG197_19230.
Prephenate <=> 3-(4-Hydroxyphenyl)pyruvate. Prephenate + NAD+ <=> 3-(4-Hydroxyphenyl)pyruvate + CO2 + NADH + H+ (R01728, EC 1.3.1.12). Catalysed by cyclohexadieny/prephenate dehydrogenase / 3-phosphoshikimate 1-carboxyvinyltransferase: LG197_11955.
4-Aminobutanoate <=> Succinate semialdehyde. 4-Aminobutanoate + 2-Oxoglutarate <=> Succinate semialdehyde + L-Glutamate (R01648, EC 2.6.1.19). Catalysed by 5-aminovalerate/4-aminobutyrate aminotransferase: gabT.
Succinate semialdehyde <=> Succinate. Succinate semialdehyde + NAD+ + H2O <=> Succinate + NADH + H+ (R00713, EC 1.2.1.16, 1.2.1.24). Catalysed by succinate-semialdehyde dehydrogenase / glutarate-semialdehyde dehydrogenase: gabD; succinate-semialdehyde dehydrogenase: LG197_19460.
Succinate semialdehyde <=> Succinate. Succinate semialdehyde + NADP+ + H2O <=> Succinate + NADPH + H+ (R00714, EC 1.2.1.16, 1.2.1.79). Catalysed by succinate-semialdehyde dehydrogenase / glutarate-semialdehyde dehydrogenase: gabD; succinate-semialdehyde dehydrogenase: LG197_19460.
L-Ornithine <=> D-Ornithine (R00672, EC 5.1.1.10). Catalysed by amino-acid racemase: alr.
L-Arogenate <=> L-Phenylalanine. L-Arogenate <=> L-Phenylalanine + H2O + CO2 (R00691, EC 4.2.1.51). Catalysed by chorismate mutase / prephenate dehydratase: pheA.
L-Ornithine <=> Putrescine. L-Ornithine <=> Putrescine + CO2 (R00670, EC 4.1.1.17). Catalysed by ornithine decarboxylase: LG197_09850, LG197_14710.
Nitrite <=> Ammonia. Ammonia + 3 NAD+ + 2 H2O <=> Nitrite + 3 NADH + 3 H+ (R00787, EC 1.7.1.15). Catalysed by nitrite reductase (NADH) large subunit: nirB (LG197_11660); nitrite reductase (NADH) small subunit: nirD (LG197_11665).
D-Arginine <=> 5-Guanidino-2-oxopentanoate. D-Arginine + Acceptor + H2O <=> 5-Guanidino-2-oxopentanoate + Ammonia + Reduced acceptor (R11018, EC 1.4.99.6). Catalysed by D-arginine dehydrogenase: LG197_14130.
Thiosulfate <=> Tetrathionate. 2 Thiosulfate + 2 Ferricytochrome c <=> Tetrathionate + 2 Ferrocytochrome c (R00029, EC 1.8.2.2). Catalysed by thiosulfate dehydrogenase: LG197_22730.
UDP-N-acetyl-alpha-D-glucosamine <=> UDP-N-acetyl-D-mannosamine (R00420, EC 5.1.3.14). Catalysed by UDP-N-acetylglucosamine 2-epimerase (non-hydrolysing): wecB (LG197_12140).
Hexadecanoic acid <=> Palmitoyl-CoA. ATP + Hexadecanoic acid + CoA <=> AMP + Palmitoyl-CoA + Diphosphate (R01280, EC 6.2.1.3). Catalysed by long-chain-fatty-acid---CoA ligase: fadD1 (LG197_26315), fadD2 (LG197_26320).
Ubiquinone + NADH + H+ => Ubiquinol + NAD+. Ubiquinone + NADH + H+ + 4 H+ <=> Ubiquinol + NAD+ + 4 H+ (R11945, EC 7.1.1.2). Catalysed by NADH-quinone oxidoreductase subunit A: LG197_24270; NADH-quinone oxidoreductase subunit B: LG197_24275; NADH-quinone oxidoreductase subunit E: nuoE (LG197_24285); NADH-quinone oxidoreductase subunit F: nuoF (LG197_24290); NADH-quinone oxidoreductase subunit G: nuoG (LG197_24295); NADH-quinone oxidoreductase subunit H: nuoH (LG197_24300); NADH-quinone oxidoreductase subunit I: nuoI (LG197_24305); NADH-quinone oxidoreductase subunit J: nuoJ (LG197_24310); NADH-quinone oxidoreductase subunit K: nuoK (LG197_24315); NADH-quinone oxidoreductase subunit L: nuoL (LG197_24320); NADH-quinone oxidoreductase subunit M: nuoM (LG197_24325); NADH-quinone oxidoreductase subunit N: nuoN (LG197_24330); NADH-quinone oxidoreductase subunit C/D: nuoC (LG197_24280).
D-Ribose 5-phosphate <=> 5-Phospho-alpha-D-ribose 1-diphosphate. ATP + D-Ribose 5-phosphate <=> AMP + 5-Phospho-alpha-D-ribose 1-diphosphate (R01049, EC 2.7.6.1). Catalysed by ribose-phosphate pyrophosphokinase: LG197_09040, prs (LG197_17135).
2-Oxoadipate <=> Glutaryl-CoA. 2-Oxoadipate + CoA + NAD+ <=> Glutaryl-CoA + CO2 + NADH + H+ (R01933, EC 1.2.1.-). Catalysed by dihydrolipoyl dehydrogenase: lpdA; 2-oxoglutarate dehydrogenase E2 component (dihydrolipoamide succinyltransferase): odhB.
3-Dehydroshikimate <=> 3,4-Dihydroxybenzoate. 3-Dehydroshikimate <=> 3,4-Dihydroxybenzoate + H2O (R01627, EC 4.2.1.118). Catalysed by 3-dehydroshikimate dehydratase: LG197_15775.
Malonyl-[acyl-carrier protein] + Hexadecanoyl-[acp] <=> 3-Oxostearoyl-[acp]. Hexadecanoyl-[acp] + Malonyl-[acyl-carrier protein] <=> 3-Oxostearoyl-[acp] + Acyl-carrier protein + CO2 (R07762, EC 2.3.1.179, 2.3.1.41). Catalysed by 3-oxoacyl-[acyl-carrier-protein] synthase I: LG197_01380, fabB; 3-oxoacyl-[acyl-carrier-protein] synthase II: fabF, LG197_17220.
3-Oxostearoyl-[acp] <=> (3R)-3-Hydroxyoctadecanoyl-[acyl-carrier protein]. 3-Oxostearoyl-[acp] + NADPH + H+ <=> (3R)-3-Hydroxyoctadecanoyl-[acyl-carrier protein] + NADP+ (R07763, EC 1.1.1.100). Catalysed by 3-oxoacyl-[acyl-carrier protein] reductase: LG197_08095, LG197_12375, fabG, LG197_15245, LG197_15345, LG197_15655, LG197_17235, LG197_22255.
(3R)-3-Hydroxyoctadecanoyl-[acyl-carrier protein] <=> (2E)-Octadecenoyl-[acp]. (3R)-3-Hydroxyoctadecanoyl-[acyl-carrier protein] <=> (2E)-Octadecenoyl-[acp] + H2O (R07764, EC 2.3.1.-, 4.2.1.-). Catalysed by 3-hydroxyacyl-[acyl-carrier-protein] dehydratase: fabZ.
Retinol <=> Retinal. Retinol + NAD+ <=> Retinal + NADH + H+ (R02124, EC 1.1.1.1). Catalysed by S-(hydroxymethyl)glutathione dehydrogenase / alcohol dehydrogenase: LG197_08985, LG197_11190, LG197_22180; alcohol dehydrogenase, propanol-preferring: adhP (LG197_22820).
Links beta-Carotene and Zeaxanthin. beta-Carotene + 4 Reduced ferredoxin + 2 H+ + 2 Oxygen <=> Zeaxanthin + 4 Oxidized ferredoxin + 2 H2O (R09747, EC 1.14.15.24). Catalysed by beta-carotene 3-hydroxylase: LG197_19230.
CoA <=> Acyl-carrier protein. CoA + Apo-[acyl-carrier protein] <=> Adenosine 3',5'-bisphosphate + Acyl-carrier protein (R01625, EC 2.7.8.7). Catalysed by enterobactin synthetase component D / holo-[acyl-carrier protein] synthase: LG197_27360.
Acyl-carrier protein <=> Pantetheine 4'-phosphate. Acyl-carrier protein + H2O <=> Pantetheine 4'-phosphate + Apo-[acyl-carrier protein] (R01623, EC 3.1.4.14). Catalysed by acyl carrier protein phosphodiesterase: LG197_28540.
Pantetheine 4'-phosphate <=> Dephospho-CoA. Dephospho-CoA + H2O <=> Pantetheine 4'-phosphate + AMP (R03036, EC 3.6.1.9). Catalysed by nucleoside triphosphate diphosphatase: mazG (LG197_11380).
Acetoacetyl-CoA <=> Acetoacetate. Succinyl-CoA + Acetoacetate <=> Succinate + Acetoacetyl-CoA (R00410, EC 2.8.3.5). Catalysed by 3-oxoacid CoA-transferase subunit A: LG197_19615; 3-oxoacid CoA-transferase subunit B: LG197_19610.
Acetoacetyl-CoA <=> Acetoacetate. ATP + Acetoacetate + CoA <=> AMP + Diphosphate + Acetoacetyl-CoA (R01357, EC 6.2.1.16). Catalysed by acetoacetyl-CoA synthetase: LG197_18685.
Acetoacetyl-CoA <=> (S)-3-Hydroxybutanoyl-CoA. (S)-3-Hydroxybutanoyl-CoA + NADP+ <=> Acetoacetyl-CoA + NADPH + H+ (R01976, EC 1.1.1.157). Catalysed by 3-hydroxybutyryl-CoA dehydrogenase: LG197_15370, paaC, LG197_21700.
(S)-3-Hydroxybutanoyl-CoA <=> (R)-3-Hydroxybutanoyl-CoA (R03276, EC 5.1.2.3). Catalysed by 3-hydroxyacyl-CoA dehydrogenase / enoyl-CoA hydratase / 3-hydroxybutyryl-CoA epimerase / enoyl-CoA isomerase: fadB.
(R)-3-Hydroxybutanoyl-CoA <=> Poly-beta-hydroxybutyrate. n (R)-3-Hydroxybutanoyl-CoA <=> Poly-beta-hydroxybutyrate + n CoA (R04254, EC 2.3.1.304). Catalysed by poly[(R)-3-hydroxyalkanoate] polymerase subunit PhaC: phaC (LG197_02710), phaC (LG197_02720).
Crotonoyl-CoA <=> Butanoyl-CoA. Butanoyl-CoA + NAD+ <=> Crotonoyl-CoA + NADH + H+ (R01171, EC 1.3.1.44). Catalysed by enoyl-[acyl-carrier protein] reductase / trans-2-enoyl-CoA reductase (NAD+): LG197_00610.
3-Oxopropanoate <=> beta-Alanine. L-Alanine + 3-Oxopropanoate <=> Pyruvate + beta-Alanine (R00907, EC 2.6.1.18). Catalysed by beta-alanine--pyruvate transaminase: LG197_08175.
Propanoyl-CoA <=> Propanoyl phosphate. Propanoyl-CoA + Orthophosphate <=> Propanoyl phosphate + CoA (R00921, EC 2.3.1.8). Catalysed by phosphate acetyltransferase: pta.
Propanoyl-CoA <=> 2-Methylacetoacetyl-CoA. Propanoyl-CoA + Acetyl-CoA <=> CoA + 2-Methylacetoacetyl-CoA (R00927, EC 2.3.1.16). Catalysed by acetyl-CoA acyltransferase: fadA, LG197_15375.
Propanoyl-CoA <=> Enzyme N6-(S-propyldihydrolipoyl)lysine. Propanoyl-CoA + Enzyme N6-(dihydrolipoyl)lysine <=> CoA + Enzyme N6-(S-propyldihydrolipoyl)lysine (R10998, EC 2.3.1.168). Catalysed by 2-oxoisovalerate dehydrogenase E2 component (dihydrolipoyl transacylase): LG197_25775.
2,5-Dichloro-4-oxohex-2-enedioate <=> 2,5-Dichloro-carboxymethylenebut-2-en-4-olide. 2,5-Dichloro-carboxymethylenebut-2-en-4-olide + H2O <=> 2,5-Dichloro-4-oxohex-2-enedioate (R06835, EC 3.1.1.45). Catalysed by carboxymethylenebutenolidase: LG197_17325.
Fumarate <=> L-Aspartate. L-Aspartate <=> Fumarate + Ammonia (R00490, EC 4.3.1.1). Catalysed by aspartate ammonia-lyase: aspA (LG197_04540).
L-Glutamate <=> L-Glutamine. L-Glutamine + H2O <=> L-Glutamate + Ammonia (R00256, EC 3.5.1.38, 6.3.5.5). Catalysed by carbamoyl-phosphate synthase large subunit: carB; carbamoyl-phosphate synthase small subunit: carA; glutamin-(asparagin-)ase: LG197_14960.
2-Oxoglutaramate <=> 2-Oxoglutarate. 2-Oxoglutaramate + H2O <=> 2-Oxoglutarate + Ammonia (R00269, EC 3.5.1.3). Catalysed by omega-amidase: LG197_09825.
L-Glutamate <=> D-Glutamate (R00260, EC 5.1.1.3). Catalysed by glutamate racemase: murI (LG197_09125).
2-Oxoglutarate <=> L-Glutamate. 2 L-Glutamate + NADP+ <=> L-Glutamine + 2-Oxoglutarate + NADPH + H+ (R00114, EC 1.4.1.13). Catalysed by glutamate synthase (NADPH) large chain: gltB; glutamate synthase (NADPH) small chain: LG197_03080.
L-Glutamate <=> (S)-1-Pyrroline-5-carboxylate. (S)-1-Pyrroline-5-carboxylate + NAD+ + 2 H2O <=> L-Glutamate + NADH + H+ (R00707, EC 1.2.1.88). Catalysed by RHH-type transcriptional regulator, proline utilization regulon repressor / proline dehydrogenase / delta 1-pyrroline-5-carboxylate dehydrogenase: putA.
2-Oxoglutarate <=> L-Glutamate. L-Glutamate + NAD+ + H2O <=> 2-Oxoglutarate + Ammonia + NADH + H+ (R00243, EC 1.4.1.2). Catalysed by glutamate dehydrogenase: LG197_13235.
Glyoxylate <=> 2-Hydroxy-3-oxopropanoate. 2 Glyoxylate <=> 2-Hydroxy-3-oxopropanoate + CO2 (R00013, EC 4.1.1.47). Catalysed by tartronate-semialdehyde synthase: gcl (LG197_25165).
Glyoxylate <=> Glycolate. Glycolate + NADP+ <=> Glyoxylate + NADPH + H+ (R00465, EC 1.1.1.79). Catalysed by glyoxylate/hydroxypyruvate/2-ketogluconate reductase: LG197_00440.
L-erythro-4-Hydroxyglutamate <=> L-1-Pyrroline-3-hydroxy-5-carboxylate. L-1-Pyrroline-3-hydroxy-5-carboxylate + NAD+ + 2 H2O <=> L-erythro-4-Hydroxyglutamate + NADH + H+ (R04444, EC 1.2.1.88). Catalysed by RHH-type transcriptional regulator, proline utilization regulon repressor / proline dehydrogenase / delta 1-pyrroline-5-carboxylate dehydrogenase: putA.
L-erythro-4-Hydroxyglutamate <=> L-1-Pyrroline-3-hydroxy-5-carboxylate. L-1-Pyrroline-3-hydroxy-5-carboxylate + NADP+ + 2 H2O <=> L-erythro-4-Hydroxyglutamate + NADPH + H+ (R04445, EC 1.2.1.88). Catalysed by RHH-type transcriptional regulator, proline utilization regulon repressor / proline dehydrogenase / delta 1-pyrroline-5-carboxylate dehydrogenase: putA.
L-erythro-4-Hydroxyglutamate <=> L-4-Hydroxyglutamate semialdehyde. L-erythro-4-Hydroxyglutamate + NADH + H+ <=> L-4-Hydroxyglutamate semialdehyde + NAD+ + H2O (R05051, EC 1.2.1.88). Catalysed by RHH-type transcriptional regulator, proline utilization regulon repressor / proline dehydrogenase / delta 1-pyrroline-5-carboxylate dehydrogenase: putA.
Glyoxylate <=> Glycolate. Glycolate + Acceptor <=> Glyoxylate + Reduced acceptor (R00476, EC 1.1.99.14). Catalysed by glycolate dehydrogenase FAD-linked subunit: glcD; glycolate dehydrogenase FAD-binding subunit: glcE; glycolate dehydrogenase iron-sulfur subunit: glcF.
Pyridoxine <=> Pyridoxine phosphate. ATP + Pyridoxine <=> ADP + Pyridoxine phosphate (R01909, EC 2.7.1.35). Catalysed by pyridoxine kinase: pdxY (LG197_04640).
Hydroxypyruvate <=> 2-Hydroxy-3-oxopropanoate (R01394, EC 5.3.1.22). Catalysed by hydroxypyruvate isomerase: hyi (LG197_25170).
Glycine <=> L-Threonine. L-Threonine <=> Glycine + Acetaldehyde (R00751, EC 4.1.2.48). Catalysed by threonine aldolase: LG197_06720.
Ammonia <=> Carbamoyl phosphate. ATP + Ammonia + HCO3- <=> ADP + Carbamoyl phosphate + H2O (R00150, EC 2.7.2.2). Catalysed by carbamate kinase: arcC (LG197_10325).
Oxaloacetate <=> Pyruvate. Oxaloacetate <=> Pyruvate + CO2 (R00217, EC 4.1.1.112). Catalysed by oxaloacetate decarboxylase: LG197_28315.
Pyruvate <=> (S)-Lactate. (S)-Lactate + 2 Ferricytochrome c <=> Pyruvate + 2 Ferrocytochrome c + 2 H+ (R00196, EC 1.1.2.3). Catalysed by L-lactate dehydrogenase (cytochrome): lldD (LG197_01220).
Acetate <=> Acetyl-CoA. ATP + Acetate + CoA <=> ADP + Acetyl-CoA + Orthophosphate (R00229, EC 6.2.1.13). Catalysed by acetate---CoA ligase (ADP-forming): LG197_21550.
Acetate <=> Acetyl adenylate. ATP + Acetate <=> Diphosphate + Acetyl adenylate (R00316, EC 6.2.1.1). Catalysed by acetyl-CoA synthetase: acs, LG197_13960.
Acetyl adenylate <=> Acetyl-CoA. Acetyl adenylate + CoA <=> AMP + Acetyl-CoA (R00236, EC 6.2.1.1). Catalysed by acetyl-CoA synthetase: acs, LG197_13960.
Acetaldehyde <=> Acetate. Acetaldehyde + NAD+ + H2O <=> Acetate + NADH + H+ (R00710, EC 1.2.1.3). Catalysed by aldehyde dehydrogenase (NAD+): LG197_21530.
Acetaldehyde <=> Acetate. Acetaldehyde + NADP+ + H2O <=> Acetate + NADPH + H+ (R00711, EC 1.2.1.-). Catalysed by aldehyde dehydrogenase: LG197_07905, LG197_16445.
Acetaldehyde <=> Phosphonoacetaldehyde. Phosphonoacetaldehyde + H2O <=> Acetaldehyde + Orthophosphate (R00747, EC 3.11.1.1). Catalysed by phosphonoacetaldehyde hydrolase: LG197_13925.
D-Ribose 1,5-bisphosphate <=> 5-Phospho-alpha-D-ribose 1-diphosphate. D-Ribose 1,5-bisphosphate + ATP <=> 5-Phospho-alpha-D-ribose 1-diphosphate + ADP (R06836, EC 2.7.4.23). Catalysed by ribose 1,5-bisphosphokinase: phnN (LG197_25810).
Pyruvate <=> Acetyl-CoA. Pyruvate + CoA + NAD+ <=> Acetyl-CoA + CO2 + NADH + H+ (R00209, EC 1.2.1.104). Catalysed by pyruvate dehydrogenase E1 component: aceE (LG197_06825); dihydrolipoyl dehydrogenase: lpdA; pyruvate dehydrogenase E2 component (dihydrolipoyllysine-residue acetyltransferase): aceF (LG197_06820), LG197_07955.
Pyruvate <=> (R)-Lactate. (R)-Lactate + Acceptor <=> Pyruvate + Reduced acceptor (R00297, EC 1.1.99.6). Catalysed by D-lactate dehydrogenase: LG197_01225.
Pyruvate <=> (R)-Lactate. (R)-Lactate + NAD+ <=> Pyruvate + NADH + H+ (R00704, EC 1.1.1.28). Catalysed by D-lactate dehydrogenase: LG197_11345.
Pyruvate <=> L-Cysteine. L-Cysteine + H2O <=> Hydrogen sulfide + Pyruvate + Ammonia (R00782, EC 4.4.1.1). Catalysed by cystathionine gamma-lyase: LG197_26630.
L-Cystine <=> Thiocysteine. L-Cystine + H2O <=> Pyruvate + Ammonia + Thiocysteine (R02408, EC 4.4.1.1). Catalysed by cystathionine gamma-lyase: LG197_26630.
D-Alanine <=> D-Alanyl-D-alanine. ATP + 2 D-Alanine <=> ADP + Orthophosphate + D-Alanyl-D-alanine (R01150, EC 6.3.2.4). Catalysed by D-alanine-D-alanine ligase: LG197_00065.
Pyruvate <=> Mercaptopyruvate. Mercaptopyruvate + Thioredoxin <=> Hydrogen sulfide + Pyruvate + Thioredoxin disulfide (R03105, EC 2.8.1.2). Catalysed by thiosulfate/3-mercaptopyruvate sulfurtransferase: LG197_02225, LG197_03295.
L-Cysteine <=> D-Cysteine (R00903, EC 5.1.1.10). Catalysed by amino-acid racemase: alr.
Pyruvate <=> Acetate. Pyruvate + Ubiquinone + H2O <=> Acetate + Ubiquinol + CO2 (R03145, EC 1.2.5.1). Catalysed by pyruvate dehydrogenase (quinone): LG197_18825.
L-Cysteine + [Enzyme]-cysteine <=> [Enzyme]-S-sulfanylcysteine. [Enzyme]-cysteine + L-Cysteine <=> [Enzyme]-S-sulfanylcysteine + L-Alanine (R07460, EC 2.8.1.7). Catalysed by cysteine desulfurase: LG197_09740, LG197_21985.
Phosphoenolpyruvate <=> Pyruvate. Nucleoside triphosphate + Pyruvate <=> NDP + Phosphoenolpyruvate (R02320, EC 2.7.1.40). Catalysed by pyruvate kinase: pyk.
Oxaloacetate <=> L-Aspartate. L-Aspartate + H2O + Oxygen <=> Oxaloacetate + Ammonia + Hydrogen peroxide (R00357, EC 1.4.3.16). Catalysed by L-aspartate oxidase: nadB.
Glyoxylate <=> Glycolate. Glycolate + NAD+ <=> Glyoxylate + NADH + H+ (R00717, EC 1.1.1.29). Catalysed by glycerate dehydrogenase: LG197_09255.
2-Oxoglutarate <=> Succinyl-CoA. 2-Oxoglutarate + CoA + NAD+ <=> Succinyl-CoA + CO2 + NADH + H+ (R08549, EC 1.2.1.105). Catalysed by 2-oxoglutarate dehydrogenase E1 component: LG197_24635; dihydrolipoyl dehydrogenase: lpdA; 2-oxoglutarate dehydrogenase E2 component (dihydrolipoamide succinyltransferase): odhB.
D-Glutamate <=> D-Glutamine. D-Glutamine + H2O <=> D-Glutamate + Ammonia (R01579, EC 3.5.1.38). Catalysed by glutamin-(asparagin-)ase: LG197_14960.
L-Glutamine <=> D-Glutamine (R00579, EC 5.1.1.10). Catalysed by amino-acid racemase: alr.
2-Hydroxy-2,4-pentadienoate <=> 2-Hydroxy-6-keto-2,4-heptadienoate. 2-Hydroxy-2,4-pentadienoate + Acetate <=> 2-Hydroxy-6-keto-2,4-heptadienoate + H2O (R05138, EC 3.7.1.25). Catalysed by 2-hydroxy-6-oxohepta-2,4-dienoate hydrolase: todF (LG197_17445).
3-Vinylcatechol <=> Styrene-cis-2,3-dihydrodiol. Styrene-cis-2,3-dihydrodiol + NAD+ <=> 3-Vinylcatechol + NADH + H+ (R05354, EC 1.3.1.19). Catalysed by cis-1,2-dihydrobenzene-1,2-diol/chlorobenzene dihydrodiol dehydrogenase: bphB.
2-Methylpropanoyl-CoA <=> 2-Methylprop-2-enoyl-CoA. 2-Methylpropanoyl-CoA + Acceptor <=> 2-Methylprop-2-enoyl-CoA + Reduced acceptor (R02661, EC 1.3.8.1, 1.3.8.7). Catalysed by butyryl-CoA dehydrogenase: LG197_13975; acyl-CoA dehydrogenase: LG197_15400, LG197_21555, LG197_21975.
2-Methylprop-2-enoyl-CoA <=> (S)-3-Hydroxyisobutyryl-CoA. 2-Methylprop-2-enoyl-CoA + H2O <=> (S)-3-Hydroxyisobutyryl-CoA (R04224, EC 4.2.1.17). Catalysed by enoyl-CoA hydratase: LG197_13980, LG197_19000; 3-hydroxyacyl-CoA dehydrogenase / enoyl-CoA hydratase / 3-hydroxybutyryl-CoA epimerase / enoyl-CoA isomerase: fadB.
(S)-3-Hydroxyisobutyrate <=> (S)-Methylmalonate semialdehyde. (S)-3-Hydroxyisobutyrate + NAD+ <=> (S)-Methylmalonate semialdehyde + NADH + H+ (R05066, EC 1.1.1.31). Catalysed by 3-hydroxyisobutyrate dehydrogenase: mmsB (LG197_00825).
(S)-Methylmalonate semialdehyde <=> Propanoyl-CoA. (S)-Methylmalonate semialdehyde + CoA + NAD+ <=> Propanoyl-CoA + CO2 + NADH + H+ (R00935, EC 1.2.1.27). Catalysed by malonate-semialdehyde dehydrogenase (acetylating) / methylmalonate-semialdehyde dehydrogenase: LG197_00830, LG197_08180.
(S)-Methylmalonate semialdehyde <=> Methylmalonate. (S)-Methylmalonate semialdehyde + NAD+ + H2O <=> Methylmalonate + NADH + H+ (R03869, EC 1.2.1.3). Catalysed by aldehyde dehydrogenase (NAD+): LG197_21530.
(S)-Methylmalonate semialdehyde <=> L-3-Aminoisobutanoate. L-Alanine + (S)-Methylmalonate semialdehyde <=> Pyruvate + L-3-Aminoisobutanoate (R04187, EC 2.6.1.18). Catalysed by beta-alanine--pyruvate transaminase: LG197_08175.
2-Methylpropanoyl-CoA <=> [Dihydrolipoyllysine-residue (2-methylpropanoyl)transferase] S-(2-methylpropanoyl)dihydrolipoyllysine. 2-Methylpropanoyl-CoA + Enzyme N6-(dihydrolipoyl)lysine <=> CoA + [Dihydrolipoyllysine-residue (2-methylpropanoyl)transferase] S-(2-methylpropanoyl)dihydrolipoyllysine (R02662, EC 2.3.1.168). Catalysed by 2-oxoisovalerate dehydrogenase E2 component (dihydrolipoyl transacylase): LG197_25775.
D-Phenylalanine <=> Phenylpyruvate. D-Phenylalanine + H2O + Quinone <=> Phenylpyruvate + Ammonia + Hydroquinone (R01374, EC 1.4.5.1). Catalysed by D-amino-acid dehydrogenase: dadA (LG197_04215), LG197_09670.
Phenylpyruvate <=> 2-Hydroxyphenylacetate. Phenylpyruvate + Oxygen <=> 2-Hydroxyphenylacetate + CO2 (R01372, EC 1.13.11.27). Catalysed by 4-hydroxyphenylpyruvate dioxygenase: hppD.
2-Phenylacetamide <=> Phenylacetic acid. 2-Phenylacetamide + H2O <=> Phenylacetic acid + Ammonia (R02540, EC 3.5.1.4). Catalysed by amidase: LG197_19680, LG197_20495, LG197_22405.
Phenylacetic acid <=> Phenylacetaldehyde. Phenylacetaldehyde + NAD+ + H2O <=> Phenylacetic acid + NADH + H+ (R02536, EC 1.2.1.39). Catalysed by phenylacetaldehyde dehydrogenase: LG197_20275.
L-Phenylalanine <=> 2-Phenylacetamide. L-Phenylalanine + Oxygen <=> 2-Phenylacetamide + CO2 (R00698, EC 1.11.1.21). Catalysed by catalase-peroxidase: katG (LG197_21450).
L-Phenylalanine <=> Phenethylamine. L-Phenylalanine <=> Phenethylamine + CO2 (R00699, EC 4.1.1.28). Catalysed by aromatic-L-amino-acid/L-tryptophan decarboxylase: LG197_15765.
L-Phenylalanine <=> L-Tyrosine. Tetrahydrobiopterin + L-Phenylalanine + Oxygen <=> Dihydrobiopterin + L-Tyrosine + H2O (R01795, EC 1.14.16.1). Catalysed by phenylalanine-4-hydroxylase: phhA (LG197_25945).
4-Hydroxyphenylacetaldehyde <=> 4-Hydroxyphenylacetate. 4-Hydroxyphenylacetaldehyde + NAD+ + H2O <=> 4-Hydroxyphenylacetate + NADH + H+ (R02695, EC 1.2.1.39). Catalysed by phenylacetaldehyde dehydrogenase: LG197_20275.
Mandelonitrile <=> Prunasin. Prunasin + H2O <=> Mandelonitrile + D-Glucose (R02558, EC 3.2.1.21). Catalysed by beta-glucosidase: bglX (LG197_28240).
Prunasin <=> Amygdalin. Prunasin + D-Glucose <=> Amygdalin + H2O (R02985, EC 3.2.1.21). Catalysed by beta-glucosidase: bglX.
Quercetin <=> Isoquercitrin. Isoquercitrin + H2O <=> Quercetin + beta-D-Glucose (R13065, EC 3.2.1.21). Catalysed by beta-glucosidase: bglX.
4-Coumaryl alcohol <=> p-Hydroxyphenyl lignin (R04007, EC 1.11.1.21). Catalysed by catalase-peroxidase: katG.
Coniferyl alcohol <=> Guaiacyl lignin (R02596, EC 1.11.1.21). Catalysed by catalase-peroxidase: katG.
Sinapyl alcohol <=> Syringyl lignin (R03919, EC 1.11.1.21). Catalysed by catalase-peroxidase: katG.
Itaconate <=> Itaconyl-CoA. ATP + Itaconate + CoA <=> ADP + Orthophosphate + Itaconyl-CoA (R02404, EC 6.2.1.5). Catalysed by succinyl-CoA synthetase alpha subunit: sucD; succinyl-CoA synthetase beta subunit: sucC.
GTP <=> GMP. GTP + H2O <=> GMP + Diphosphate (R00426, EC 3.6.1.9). Catalysed by nucleoside triphosphate diphosphatase: mazG.
GTP <=> Guanosine 3'-diphosphate 5'-triphosphate. ATP + GTP <=> AMP + Guanosine 3'-diphosphate 5'-triphosphate (R00429, EC 2.7.6.5). Catalysed by GTP pyrophosphokinase: relA (LG197_11375); GTP diphosphokinase / guanosine-3',5'-bis(diphosphate) 3'-diphosphatase: spoT (LG197_04360).
Guanosine 3'-diphosphate 5'-triphosphate <=> Guanosine 3',5'-bis(diphosphate). Guanosine 3'-diphosphate 5'-triphosphate + H2O <=> Guanosine 3',5'-bis(diphosphate) + Orthophosphate (R03409, EC 3.6.1.11, 3.6.1.40). Catalysed by exopolyphosphatase / guanosine-5'-triphosphate,3'-diphosphate pyrophosphatase: ppx (LG197_03840).
Guanosine 3',5'-bis(diphosphate) <=> GDP. Guanosine 3',5'-bis(diphosphate) + H2O <=> GDP + Diphosphate (R00336, EC 3.1.7.2). Catalysed by GTP diphosphokinase / guanosine-3',5'-bis(diphosphate) 3'-diphosphatase: spoT.
GDP <=> GTP. GTP + Pyruvate <=> GDP + Phosphoenolpyruvate (R00430, EC 2.7.1.40). Catalysed by pyruvate kinase: pyk.
